Path2Models BMID000000141164: Ether lipid metabolism
Organism: Francisella tularensis subsp. tularensis (strain FSC 198)
2 reactions and 1 gene.
The model assigns no subsystems; reactions are grouped by the KEGG pathway of their KEGG reaction, so a group may be only a fragment of its pathway. Arrows are two-way because the pipeline did not curate directions.

- H(+) + phosphoethanolamine + 1-O-(alk-1-enyl)-2-O-acylglycerol <=> 1-(alk-1-enyl)-2-acyl-sn-glycero-3-phosphoethanolamine + H2O in the intracellular. Plasmenylethanolamine ethanolamine phosphohydrolase (EC 3.1.4.3), encoded by FTF0221.
- H(+) + 1-(alk-1-enyl)-2-acyl-sn-glycero-3-phosphoethanolamine + CMP <=> 1-O-(alk-1-enyl)-2-O-acylglycerol + CDP-ethanolamine(1-) in the intracellular. R07384 (EC 2.7.8.1), encoded by FTF0221.